Nucleotide excision repair - Wolbachia endosymbiont of Folsomia candida
KEGG pathway weo03420
Organism: Wolbachia endosymbiont of Folsomia candida (Prokaryotes > Bacteria > Alphaproteobacteria > Wolbachia)
Derived from the reference map by orthology, which does not show that the pathway is active here.
Class: Genetic Information Processing > Replication and repair

Genes:
ASM33_04660: excinuclease ABC subunit UvrA [K03701]
ASM33_03790: excinuclease ABC subunit B [K03702]
ASM33_02705: excinuclease ABC subunit C [K03703]
ASM33_03960: DNA helicase II [K03657; EC 5.6.2.4]
ASM33_00615: DNA ligase (NAD(+)) LigA [K01972; EC 6.5.1.2]
ASM33_02180: DNA ligase (NAD(+)) LigA [K01972; EC 6.5.1.2]
ASM33_05200: DNA ligase (NAD(+)) LigA [K01972; EC 6.5.1.2]
ASM33_07580: DNA ligase (NAD(+)) LigA [K01972; EC 6.5.1.2]
ASM33_05090: DNA ligase (NAD(+)) LigA [K01972; EC 6.5.1.2]
